# Cardiolipin Biosynthesis CL(16:1(9Z)/16:1(9Z)/14:0/18:1(9Z)) (SMP0672876)

Organism: Escherichia coli K-12
Category: Metabolite Pathway / Metabolic
Propagated by homology from SMP0641470

## Summary
Phospholipids are membrane components in E. coli. The major phospholipids of E. coli are phosphatidylethanolamine, phosphatidylglycerol, and cardiolipin. All phospholipids contain sn-glycerol-3-phosphate esterified with fatty acids at the sn-1 and sn-2 positions. The reaction starts from a glycerone phosphate (dihydroxyacetone phosphate) produced in glycolysis. The glycerone phosphate is transformed into an sn-glycerol 3-phosphate (glycerol 3 phosphate) by NADPH-driven glycerol-3-phosphate dehydrogenase. sn-Glycerol 3-phosphate is transformed to a 1-acyl-sn-glycerol 3-phosphate (lysophosphatidic acid). This can be achieved by an sn-glycerol-3-phosphate acyltransferase that interacts either with a long-chain acyl-CoA or with an acyl-[acp]. The 1-acyl-sn-glycerol 3-phosphate is transformed into a 1,2-diacyl-sn-glycerol 3-phosphate (phosphatidic acid) through a 1-acylglycerol-3-phosphate O-acyltransferase. This compound is then converted into a CPD-diacylglycerol through a CTP phosphatidate cytididyltransferase. CPD-diacylglycerol can be transformed either into an L-1-phosphatidylserine or an L-1-phosphatidylglycerol-phosphate through a phosphatidylserine synthase or a phosphatidylglycerophosphate synthase, respectively. The L-1-phosphatidylserine transforms into L-1-phosphatidylethanolamine through a phosphatidylserine decarboxylase. On the other hand, L-1-phosphatidylglycerol-phosphate gets transformed into an L-1-phosphatidyl-glycerol through a phosphatidylglycerophosphatase. These 2 products combine to produce a cardiolipin and an ethanolamine. The L-1 phosphatidyl-glycerol can also interact with cardiolipin synthase resulting in a glycerol and a cardiolipin.

## References
PMID 8041620, PMID 9278503, PMID 16738553, PMID 10074094, PMID 6251087, PMID 6997313, PMID 1557036, PMID 2995358, PMID 2002065, PMID 9205837, PMID 3042771, PMID 7610040, PMID 2846511, PMID 8940025, PMID 9097039, PMID 2846510, PMID 8905232